One subsystem of P3_C2 (Mvgnu/glyclact), a genome-scale metabolic model of an organism or community that the file does not name: 6 reactions and 6 genes.
The model file names no subsystems; reactions are grouped by the subsystem or pathway that their identifiers have in BiGG, VMH, KEGG or MetaCyc, so a group may be only a fragment of its pathway.

1. Isocitrate lyase, EC 4.1.3.1
   Isocitrate => Glyoxylate + Succinate  (cytosol)
   Genes: JDLLKACB_00493

2. Malate synthase, EC 2.3.3.9
   Acetyl-CoA + Glyoxylate + H2O => Coenzyme A + H+ + L-Malate  (cytosol)
   Genes: JDLLKACB_00494

3. Inorganic diphosphatase, EC 3.6.1.1
   H2O + Diphosphate => H+ + 2 Phosphate  (cytosol)
   Genes: JDLLKACB_02279 or JDLLKACB_02371

4. Inorganic triphosphatase, EC 3.6.1.25
   H2O + Inorganic triphosphate => H+ + Phosphate + Diphosphate  (cytosol)
   Genes: JDLLKACB_02371

5. Phosphoenolpyruvate carboxylase, EC 4.1.1.31
   CO2 + H2O + Phosphoenolpyruvate => H+ + Oxaloacetate + Phosphate  (cytosol)
   Genes: JDLLKACB_02598

6. Phosphoenolpyruvate carboxykinase, EC 4.1.1.49
   ATP + Oxaloacetate => ADP + CO2 + Phosphoenolpyruvate  (cytosol)
   Genes: JDLLKACB_02577

Subsystem: Anaplerotic Reactions